One subsystem of Shewanella_sp_NWS_MAG_00001_testmultiplegenomes (TheMEMOLab/SalmonMicrobialGenomeAtlas_SMGA), a genome-scale metabolic model of an organism or community that the file does not name: 3 reactions and 7 genes.

1. Superoxide Dismutase, EC 1.15.1.1
   2 H+ + 2 superoxide => Hydrogen peroxide + O2  (cytosol)
   Genes: Shewanella_sp._NWS_MAG_00001__testmultiplegenomes.RAST.CDS.652 or Shewanella_sp._NWS_MAG_00001__testmultiplegenomes.RAST.CDS.886

2. hydrogen peroxide reductase (thioredoxin), EC 1.11.1.15, 1.11.1.16
   Hydrogen peroxide + Reduced thioredoxin => 2 H2O + Oxidized thioredoxin  (cytosol)
   Genes: Shewanella_sp._NWS_MAG_00001__testmultiplegenomes.RAST.CDS.2552 or Shewanella_sp._NWS_MAG_00001__testmultiplegenomes.RAST.CDS.2029

3. Hydrogen-Peroxide:Hydrogen-Peroxide Oxidoreductase Ec:1.11.1.6
   2 Hydrogen peroxide => 2 H2O + O2  (cytosol)
   Genes: Shewanella_sp._NWS_MAG_00001__testmultiplegenomes.RAST.CDS.228 or Shewanella_sp._NWS_MAG_00001__testmultiplegenomes.RAST.CDS.3129 or Shewanella_sp._NWS_MAG_00001__testmultiplegenomes.RAST.CDS.1048

Subsystem: ROS detoxification